E. coli iJR904 (bioasp/meneco-pp): Cell Envelope Biosynthesis
Organism: an organism or community that the file does not name
76 reactions.
The model file names no subsystems; reactions are grouped by the subsystem or pathway that their identifiers have in BiGG, VMH, KEGG or MetaCyc, so a group may be only a fragment of its pathway.

1. 3-hydroxyacyl-[acyl-carrier-protein] dehydratase (n-C10:0), EC 2.3.1.-, 2.3.1.85, 2.3.1.86
   (R)-3-Hydroxydecanoyl-[acyl-carrier protein] => H2O + Trans-Dec-2-enoyl-[acyl-carrier protein]  (cytosol)

2. Enoyl-[acyl-carrier-protein] reductase (NADH) (n-C10:0), EC 2.3.1.-
   H+ + NADH + Trans-Dec-2-enoyl-[acyl-carrier protein] => Decanoyl-ACP (n-C10:0ACP) + NAD+  (cytosol)

3. 3-oxoacyl-[acyl-carrier-protein] synthase (n-C12:0), EC 2.3.1.86
   Decanoyl-ACP (n-C10:0ACP) + H+ + Malonyl-[acyl-carrier protein] => CO2 + ACP + 3-Oxododecanoyl-[acyl-carrier protein]  (cytosol)

4. Acyl-[acyl-carrier-protein] synthetase (n-C14:0), EC 6.2.1.20
   ACP + ATP C10H12N5O13P3 + Tetradecanoate (n-C14:0) => Diphosphate + Myristoyl-ACP (n-C14:0ACP) + AMP C10H12N5O7P  (cytosol)

5. 3-oxoacyl-[acyl-carrier-protein] synthase (n-C16:0), EC 2.3.1.86
   H+ + Malonyl-[acyl-carrier protein] + Myristoyl-ACP (n-C14:0ACP) => CO2 + ACP + 3-Oxohexadecanoyl-[acyl-carrier protein]  (cytosol)

6. 3-oxoacyl-[acyl-carrier-protein] reductase (n-C16:0), EC 1.1.1.100, 2.3.1.-, 2.3.1.85
   3-Oxohexadecanoyl-[acyl-carrier protein] + H+ + NADPH <=> R-3-hydroxypalmitoyl-[acyl-carrier protein] + NADP+  (cytosol)

7. 3-hydroxyacyl-[acyl-carrier-protein] dehydratase (n-C16:0), EC 2.3.1.-, 2.3.1.85, 2.3.1.86
   R-3-hydroxypalmitoyl-[acyl-carrier protein] => H2O + Trans-Hexadec-2-enoyl-[acyl-carrier protein]  (cytosol)

8. Enoyl-[acyl-carrier-protein] reductase (NADH) (n-C16:0), EC 1.3.1.9
   H+ + NADH + Trans-Hexadec-2-enoyl-[acyl-carrier protein] => Palmitoyl-ACP (n-C16:0ACP) + NAD+  (cytosol)

9. 3-oxoacyl-[acyl-carrier-protein] synthase (n-C18:0), EC 2.3.1.41
   H+ + Malonyl-[acyl-carrier protein] + Palmitoyl-ACP (n-C16:0ACP) => CO2 + 3-Oxooctadecanoyl-[acyl-carrier protein] + ACP  (cytosol)

10. 3-oxoacyl-[acyl-carrier-protein] reductase (n-C18:0), EC 1.1.1.100
   3-Oxooctadecanoyl-[acyl-carrier protein] + H+ + NADPH <=> (R)-3-Hydroxyoctadecanoyl-[acyl-carrier protein] + NADP+  (cytosol)

11. Acyl-[acyl-carrier-protein] synthetase  (n-C16:1)
   ACP + ATP C10H12N5O13P3 + Hexadecenoate (n-C16:1) => Cis-hexadec-9-enoyl-[acyl-carrier protein] (n-C16:1) + Diphosphate + AMP C10H12N5O7P  (cytosol)

12. 3-oxoacyl-[acyl-carrier-protein] synthase (n-C18:1), EC 2.3.1.179
   H+ + Cis-hexadec-9-enoyl-[acyl-carrier protein] (n-C16:1) + Malonyl-[acyl-carrier protein] => CO2 + 3-oxo-cis-vacc-11-enoyl-[acyl-carrier protein] + ACP  (cytosol)

13. Acyl-[acyl-carrier-protein] synthetase  (n-C12:0), EC 6.2.1.
   ACP + ATP C10H12N5O13P3 + Dodecanoate (n-C12:0) => Dodecanoyl-ACP (n-C12:0ACP) + Diphosphate + AMP C10H12N5O7P  (cytosol)

14. 3-oxoacyl-[acyl-carrier-protein] synthase (n-C14:0), EC 2.3.1.86
   Dodecanoyl-ACP (n-C12:0ACP) + H+ + Malonyl-[acyl-carrier protein] => CO2 + ACP + 3-Oxotetradecanoyl-[acyl-carrier protein]  (cytosol)

15. Acyl-[acyl-carrier-protein] synthetase  (n-C10:0), EC 6.2.1.20
   ACP + ATP C10H12N5O13P3 + Decanoate (n-C10:0) => Decanoyl-ACP (n-C10:0ACP) + Diphosphate + AMP C10H12N5O7P  (cytosol)

16. Fatty-acyl-ACP hydrolase, EC 3.1.2.21
   Dodecanoyl-ACP (n-C12:0ACP) + H2O => Dodecanoate (n-C12:0) + H+ + ACP  (cytosol)

17. Fatty-acyl-ACP hydrolase, EC 3.1.2.14
   H2O + Cis-hexadec-9-enoyl-[acyl-carrier protein] (n-C16:1) => H+ + Hexadecenoate (n-C16:1) + ACP  (cytosol)

18. Fatty-acyl-ACP hydrolase, EC 3.1.2.14
   H2O + Palmitoyl-ACP (n-C16:0ACP) => H+ + Hexadecanoate (n-C16:0) + ACP  (cytosol)

19. Enoyl-[acyl-carrier-protein] reductase (NADPH) (n-C16:0), EC 1.3.1.10
   H+ + NADPH + Trans-Hexadec-2-enoyl-[acyl-carrier protein] => NADP+ + Palmitoyl-ACP (n-C16:0ACP)  (cytosol)

20. Fatty-acyl-ACP hydrolase, EC 3.1.2.14
   H2O + Myristoyl-ACP (n-C14:0ACP) => H+ + Tetradecanoate (n-C14:0) + ACP  (cytosol)

21. Trans-2-decenoyl-ACP isomerase
   Trans-Dec-2-enoyl-[acyl-carrier protein] <=> Cis-dec-3-enoyl-[acyl-carrier protein] (n-C10:1)  (cytosol)

22. 3-hydroxyacyl-[acyl-carrier-protein] dehydratase (n-C12:0), EC 2.3.1.-, 2.3.1.85, 2.3.1.86
   (R)-3-Hydroxydodecanoyl-[acyl-carrier protein] => Trans-Dodec-2-enoyl-[acyl-carrier protein] + H2O  (cytosol)

23. 3-hydroxyacyl-[acyl-carrier-protein] dehydratase (n-C14:0), EC 2.3.1.-, 2.3.1.85, 2.3.1.86
   (R)-3-Hydroxytetradecanoyl-[acyl-carrier protein] => Trans-Tetradec-2-enoyl-[acyl-carrier protein] + H2O  (cytosol)

24. Enoyl-[acyl-carrier-protein] reductase (NADPH) (n-C14:0), EC 2.3.1.86
   H+ + NADPH + Trans-Tetradec-2-enoyl-[acyl-carrier protein] => NADP+ + Myristoyl-ACP (n-C14:0ACP)  (cytosol)

25. 3-hydroxyacyl-[acyl-carrier-protein] dehydratase (n-C8:0), EC 2.3.1.-, 2.3.1.85, 2.3.1.86
   (R)-3-Hydroxyoctanoyl-[acyl-carrier protein] => H2O + Trans-Oct-2-enoyl-[acyl-carrier protein]  (cytosol)

26. Enoyl-[acyl-carrier-protein] reductase (NADPH) (n-C8:0), EC 2.3.1.86
   H+ + NADPH + Trans-Oct-2-enoyl-[acyl-carrier protein] => NADP+ + Octanoyl-ACP (n-C8:0ACP)  (cytosol)

27. 3-oxoacyl-[acyl-carrier-protein] synthase (n-C10:0), EC 2.3.1.86
   H+ + Malonyl-[acyl-carrier protein] + Octanoyl-ACP (n-C8:0ACP) => CO2 + ACP + 3-Oxodecanoyl-[acyl-carrier protein]  (cytosol)

28. 3-oxoacyl-[acyl-carrier-protein] reductase (n-C12:1), EC 1.1.1.100
   3-oxo-cis-dodec-5-enoyl-[acyl-carrier protein] + H+ + NADPH => NADP+ + (R)-3-hydroxy-cis-dodec-5-enoyl-[acyl-carrier protein]  (cytosol)

29. 3-hydroxyacyl-[acyl-carrier-protein] dehydratase (n-C12:1), EC 4.2.1.61
   (R)-3-hydroxy-cis-dodec-5-enoyl-[acyl-carrier protein] => Trans-3-cis-5-dodecenoyl-[acyl-carrier protein] + H2O  (cytosol)

30. 3-oxoacyl-[acyl-carrier-protein] synthase (n-C14:1), EC 2.3.1.41
   Cis-dodec-5-enoyl-[acyl-carrier protein] (n-C12:1) + H+ + Malonyl-[acyl-carrier protein] => CO2 + 3-oxo-cis-myristol-7-eoyl-[acyl-carrier protein] + ACP  (cytosol)

31. D-alanine-D-alanine ligase (reversible), EC 6.3.2.4
   2 ala-D + ATP C10H12N5O13P3 <=> ADP C10H12N5O10P2 + H+ + D-Alanyl-D-alanine + Phosphate  (cytosol)

32. Enoyl-[acyl-carrier-protein] reductase (NADPH) (n-C14:1), EC 1.3.1.10
   H+ + NADPH + Trans-3-cis-7-myristoleoyl-[acyl-carrier protein] => NADP+ + Cis-tetradec-7-enoyl-[acyl-carrier protein] (n-C14:1)  (cytosol)

33. 3-oxoacyl-[acyl-carrier-protein] synthase (n-C16:1), EC 2.3.1.41
   H+ + Malonyl-[acyl-carrier protein] + Cis-tetradec-7-enoyl-[acyl-carrier protein] (n-C14:1) => CO2 + 3-oxo-cis-palm-9-eoyl-[acyl-carrier protein] + ACP  (cytosol)

34. 3-oxoacyl-[acyl-carrier-protein] reductase (n-C16:1), EC 1.1.1.100
   3-oxo-cis-palm-9-eoyl-[acyl-carrier protein] + H+ + NADPH => NADP+ + (R)-3-hydroxy-cis-palm-9-eoyl-[acyl-carrier protein]  (cytosol)

35. 3-hydroxyacyl-[acyl-carrier-protein] dehydratase (n-C16:1), EC 4.2.1.61
   (R)-3-hydroxy-cis-palm-9-eoyl-[acyl-carrier protein] => H2O + Trans-3-cis-9-palmitoleoyl-[acyl-carrier protein]  (cytosol)

36. Enoyl-[acyl-carrier-protein] reductase (NADH) (n-C16:1), EC 1.3.1.9
   H+ + NADH + Trans-3-cis-9-palmitoleoyl-[acyl-carrier protein] => Cis-hexadec-9-enoyl-[acyl-carrier protein] (n-C16:1) + NAD+  (cytosol)

37. Enoyl-[acyl-carrier-protein] reductase (NADPH) (n-C16:1), EC 1.3.1.10
   H+ + NADPH + Trans-3-cis-9-palmitoleoyl-[acyl-carrier protein] => NADP+ + Cis-hexadec-9-enoyl-[acyl-carrier protein] (n-C16:1)  (cytosol)

38. Fatty-acyl-ACP hydrolase, EC 3.1.2.14
   H2O + Cis-tetradec-7-enoyl-[acyl-carrier protein] (n-C14:1) => H+ + ACP + Tetradecenoate (n-C14:1)  (cytosol)

39. Enoyl-[acyl-carrier-protein] reductase (NADH) (n-C18:0), EC 1.3.1.9
   H+ + NADH + Trans-octadec-2-enoyl-[acyl-carrier protein] => NAD+ + Octadecanoyl-ACP (n-C18:0ACP)  (cytosol)

40. Enoyl-[acyl-carrier-protein] reductase (NADPH) (n-C18:0), EC 1.3.1.10
   H+ + NADPH + Trans-octadec-2-enoyl-[acyl-carrier protein] => NADP+ + Octadecanoyl-ACP (n-C18:0ACP)  (cytosol)

41. Enoyl-[acyl-carrier-protein] reductase (NADPH) (n-C18:1), EC 1.3.1.10
   H+ + NADPH + Trans-3-cis-11-vacceoyl-[acyl-carrier protein] => Cis-octadec-11-enoyl-[acyl-carrier protein] (n-C18:1) + NADP+  (cytosol)

42. Enoyl-[acyl-carrier-protein] reductase (NADPH) (n-C4:0), EC 2.3.1.86
   But-2-enoyl-[acyl-carrier protein] + H+ + NADPH => NADP+ + Butyryl-ACP (n-C4:0ACP)  (cytosol)

43. 3-oxoacyl-[acyl-carrier-protein] synthase (n-C6:0), EC 2.3.1.86
   Butyryl-ACP (n-C4:0ACP) + H+ + Malonyl-[acyl-carrier protein] => CO2 + ACP + 3-Oxohexanoyl-[acyl-carrier protein]  (cytosol)

44. 3-oxoacyl-[acyl-carrier-protein] reductase (n-C6:0), EC 1.1.1.100, 2.3.1.-, 2.3.1.85
   3-Oxohexanoyl-[acyl-carrier protein] + H+ + NADPH <=> NADP+ + (R)-3-Hydroxyhexanoyl-[acyl-carrier protein]  (cytosol)

45. Enoyl-[acyl-carrier-protein] reductase (NADPH) (n-C6:0), EC 2.3.1.86
   H+ + NADPH + Trans-Hex-2-enoyl-[acyl-carrier protein] => NADP+ + Hexanoyl-ACP (n-C6:0ACP)  (cytosol)

46. 3-oxoacyl-[acyl-carrier-protein] synthase (n-C8:0), EC 2.3.1.86
   H+ + Hexanoyl-ACP (n-C6:0ACP) + Malonyl-[acyl-carrier protein] => CO2 + ACP + 3-Oxooctanoyl-[acyl-carrier protein]  (cytosol)

47. Ethanolamine ammonia-lyase, EC 4.3.1.7
   Ethanolamine => Ammonium + Acetaldehyde  (cytosol)

48. Fatty-acid-CoA thioesterase (hexadecanoate), EC 3.1.2.2, 3.1.2.22
   H2O + Palmitoyl-CoA (n-C16:0CoA) => H+ + Hexadecanoate (n-C16:0) + CoA  (cytosol)

49. Fatty-acid-CoA ligase (dodecanoate transport via vectoral Co-A coupling)
   ATP C10H12N5O13P3 [cytosol] + CoA [cytosol] + Dodecanoate (n-C12:0) [periplasm] + H+ [periplasm] => H+ [cytosol] + Diphosphate [cytosol] + AMP C10H12N5O7P [cytosol] + Dodecanoyl-CoA (n-C12:0CoA) [cytosol]

50. Fatty-acid-CoA ligase (tetradecanoate transport via vectoral Co-A coupling)
   ATP C10H12N5O13P3 [cytosol] + CoA [cytosol] + H+ [periplasm] + Tetradecanoate (n-C14:0) [periplasm] => H+ [cytosol] + Tetradecanoyl-CoA (n-C14:0CoA) [cytosol] + Diphosphate [cytosol] + AMP C10H12N5O7P [cytosol]

51. Fatty-acid-CoA ligase (hexadecenoate transport via vectoral Co-A coupling)
   ATP C10H12N5O13P3 [cytosol] + CoA [cytosol] + H+ [periplasm] + Hexadecenoate (n-C16:1) [periplasm] => H+ [cytosol] + Hexadecenoyl-CoA (n-C16:1CoA) [cytosol] + Diphosphate [cytosol] + AMP C10H12N5O7P [cytosol]

52. Fatty-acid-CoA thioesterase (hexadecenoate)
   H2O + Hexadecenoyl-CoA (n-C16:1CoA) => H+ + Hexadecenoate (n-C16:1) + CoA  (cytosol)

53. Fatty-acid-CoA ligase (octadecenoate transport via vectoral Co-A coupling)
   ATP C10H12N5O13P3 [cytosol] + CoA [cytosol] + H+ [periplasm] + Octadecenoate (n-C18:1) [periplasm] => H+ [cytosol] + Octadecenoyl-CoA (n-C18:1CoA) [cytosol] + Diphosphate [cytosol] + AMP C10H12N5O7P [cytosol]

54. Fatty-acid-CoA ligase (octanoate transport via vectoral Co-A coupling)
   ATP C10H12N5O13P3 [cytosol] + CoA [cytosol] + H+ [periplasm] + Octanoate (n-C8:0) [periplasm] => Octanoyl-CoA (n-C8:0CoA) [cytosol] + H+ [cytosol] + Diphosphate [cytosol] + AMP C10H12N5O7P [cytosol]

55. Fatty-acid-CoA thioesterase (octanoate)
   H2O + Octanoyl-CoA (n-C8:0CoA) => H+ + Octanoate (n-C8:0) + CoA  (cytosol)

56. Glucosamine-1-phosphate N-acetyltransferase, EC 2.3.1.157, 2.3.1.4
   Acetyl-CoA + D-Glucosamine 1-phosphate => H+ + N-Acetyl-D-glucosamine 1-phosphate + CoA  (cytosol)

57. UDP-N-acetylglucosamine diphosphorylase, EC 2.7.7.23
   N-Acetyl-D-glucosamine 1-phosphate + H+ + UTP C9H11N2O15P3 => UDP-N-acetyl-D-glucosamine + Diphosphate  (cytosol)

58. UDP-N-acetylglucosamine:undecaprenylphosphate N-acetylglucosamine -1-phosphate transferase
   UDP-N-acetyl-D-glucosamine + Undecaprenyl phosphate => Undecaprenyl diphospho N-acetyl-glucosamine + UMP C9H11N2O9P  (cytosol)

59. UDP-N-acetyl-D-mannosaminuronic acid transferase, EC 2.4.1.180
   UDP-N-acetyl-D-mannosaminouronate + Undecaprenyl diphospho N-acetyl-glucosamine => H+ + Undecaprenyl-diphospho-N-acetylglucosamine-N-acetylmannosaminuronate + UDP C9H11N2O12P2  (cytosol)

60. Glucose-1-phosphate thymidylyltransferase, EC 2.7.7.24
   DTTP C10H13N2O14P3 + D-Glucose 1-phosphate + H+ => DTDPglucose + Diphosphate  (cytosol)

61. DTDPglucose 4,6-dehydratase, EC 4.2.1.46
   DTDPglucose => H2O + DTDP-4-dehydro-6-deoxy-D-glucose  (cytosol)

62. UTP-glucose-1-phosphate uridylyltransferase (irreversible), EC 2.7.7.64, 2.7.7.9
   D-Glucose 1-phosphate + H+ + UTP C9H11N2O15P3 => UDPglucose + Diphosphate  (cytosol)

63. UDPglucose 6-dehydrogenase, EC 1.1.1.22
   H2O + 2 NAD+ + UDPglucose => 3 H+ + UDP-D-glucuronate + 2 NADH  (cytosol)

64. GDP-mannose mannosyl hydrolase
   GDP-D-mannose + H2O => H+ + D-Mannose + GDP C10H12N5O11P2  (cytosol)

65. Glutamine-fructose-6-phosphate transaminase, EC 2.6.1.16
   D-Fructose 6-phosphate + gln-L => glu-L + D-Glucosamine 6-phosphate  (cytosol)

66. GDP-D-mannose dehydratase, EC 4.2.1.47
   GDP-D-mannose => GDP-4-dehydro-6-deoxy-D-mannose + H2O  (cytosol)

67. GDP-4-dehydro-6-deoxy-D-mannose epimerase, EC 5
   GDP-4-dehydro-6-deoxy-D-mannose => GDP-4-oxo-L-fucose  (cytosol)

68. GDP-4-oxo-L-fucose reductase, EC 1.1.1.271
   GDP-4-oxo-L-fucose + H+ + NADPH => NADP+ + GDP-L-fucose  (cytosol)

69. DTDP-4-amino-4,6-dideoxy-D-glucose acetyltransferase, EC 2.3.1.210
   Acetyl-CoA + DTDP-4-amino-4,6-dideoxy-D-galactose => H+ + CoA + DTDP-4-acetamido-4,6-dideoxy-D-galactose  (cytosol)

70. DTDP-4-dehydrorhamnose reductase, EC 1.1.1.133
   DTDP-4-dehydro-6-deoxy-L-mannose + H+ + NADPH => NADP+ + DTDP-L-rhamnose  (cytosol)

71. UDP-N-acetylmuramoyl-L-alanine synthetase, EC 6.3.2.8
   ala-L + ATP C10H12N5O13P3 + UDP-N-acetylmuramate => ADP C10H12N5O10P2 + H+ + Phosphate + UDP-N-acetylmuramoyl-L-alanine  (cytosol)

72. UDP-N-acetylmuramoyl-L-alanyl-D-glutamate synthetase, EC 6.3.2.9
   ATP C10H12N5O13P3 + glu-D + UDP-N-acetylmuramoyl-L-alanine => UDP-N-acetylmuramoyl-L-alanyl-D-glutamate + ADP C10H12N5O10P2 + H+ + Phosphate  (cytosol)

73. UDP-N-acetylmuramoyl-L-alanyl-D-glutamyl-meso-2,6-diaminopimelate synthetase, EC 6.3.2.13
   Meso-2,6-Diaminoheptanedioate + ATP C10H12N5O13P3 + UDP-N-acetylmuramoyl-L-alanyl-D-glutamate => ADP C10H12N5O10P2 + H+ + UDP-N-acetylmuramoyl-L-alanyl-D-gamma-glutamyl-meso-2,6-diaminopimelate + Phosphate  (cytosol)

74. Undecaprenyl-diphosphatase
   H2O + Undecaprenyl diphosphate => H+ + Undecaprenyl phosphate + Phosphate  (cytosol)

75. Phospho-N-acetylmuramoyl-pentapeptide-transferase (meso-2,6-diaminopimelate), EC 2.7.8.13
   Undecaprenyl phosphate + UDP-N-acetylmuramoyl-L-alanyl-D-glutamyl-meso-2,6-diaminopimeloyl-D-alanyl-D-alanine => Undecaprenyl-diphospho-N-acetylmuramoyl-L-alanyl-D-glutamyl-meso-2,6-diaminopimeloyl-D-alanyl-D-alanine + UMP C9H11N2O9P  (cytosol)

76. Undecaprenyl-diphosphatase (periplasm)
   H2O + Undecaprenyl diphosphate => Phosphate + Undecaprenyl phosphate + H+  (periplasm)